filtered-Reactions.tbl (DriesClose/Validation-PaRMMoSaHN): ethanol degradation I
Organism: an organism or community that the file does not name
19 reactions and 5 genes.

reaction | equation | compartment | EC | gene rule | PMID
Ethanol:NAD+ oxidoreductase | NAD + Ethanol <=> H+ + NADH + Acetaldehyde | cytosol | 1.1.1.1 | HFBJIN_01535 | -
acetaldehyde:NAD+ oxidoreductase (CoA-acetylating) | NAD + CoA + Acetaldehyde <=> H+ + NADH + Acetyl-CoA | cytosol | 1.2.1.10 | HFBJIN_19615 | -
Glycerol:NAD+ oxidoreductase | NAD + Glycerol <=> H+ + NADH + D-Glyceraldehyde | cytosol | 1.1.1.1 | HFBJIN_01535 or HFBJIN_19080 | -
butanal:NAD+ oxidoreductase (CoA-acylating) | NAD + CoA + Butanal <=> H+ + NADH + Butyryl-CoA | cytosol | 1.2.1.57 | HFBJIN_01535 or HFBJIN_19615 | -
Retinol:NAD+ oxidoreductase | NAD + Retinol <=> H+ + NADH + Retinal | cytosol | 1.1.1.1 | HFBJIN_01535 | -
Propane-1,3-diol:NAD+ 1-oxidoreductase | H+ + NADH + Propanal <=> NAD + Optal | cytosol | 1.1.1.1 | HFBJIN_01535 or HFBJIN_10030 or HFBJIN_23140 | -
Phenylethylalcohol:NAD+ oxidoreductase | NAD + 2-phenylethanol <=> H+ + NADH + alpha-Tolualdehyde | cytosol | 1.1.1.1 | HFBJIN_01535 | -
4-Hydroxyphenylethanol:NAD+ oxidoreductase | NAD + Tyrosol <=> H+ + NADH + 4-Hydroxyphenylacetaldehyde | cytosol | 1.1.1.1 | HFBJIN_01535 | -
rxn03282 | NAD + 5beta-Cholestane-3alpha,7alpha,26-triol <=> H+ + NADH + 3alpha,7alpha-Dihydroxy-5beta-cholestan-26-al | cytosol | 1.1.1.1 | HFBJIN_01535 | -
3,4-Dihydroxyphenylethyleneglycol:NAD+ oxidoreductase | NAD + 3,4-Dihydroxyphenylethyleneglycol <=> H+ + NADH + 3,4-Dihydroxymandelaldehyde | cytosol | 1.1.1.1 | HFBJIN_01535 | -
3-Methylbutanol:NAD(P) oxidoreductase | NAD + Isoamyl alcohol <=> H+ + NADH + 3-Methylbutanal | cytosol | 1.1.1.1 | HFBJIN_01535 | -
1-hydroxymethylnaphthalene:NAD+ oxidoreductase | NAD + 1-Naphthalenemethanol <=> H+ + NADH + 1-Naphthaldehyde | cytosol | 1.1.1.1 | HFBJIN_01535 | -
(2-naphthyl)methanol:NAD+ oxidoreductase | NAD + (2-Naphthyl)methanol <=> H+ + NADH + 2-Naphthaldehyde | cytosol | 1.1.1.1 | HFBJIN_01535 | -
Trichloroethanol:NAD+ oxidoreductase | H+ + NADH + Chloral hydrate => H2O + NAD + Trichloroethanol | cytosol | 1.1.1.1 | HFBJIN_01535 | -
alcophosphamide:NAD+ oxidoreductase | H+ + NADH + Aldophosphamide <=> NAD + Alcophosphamide | cytosol | 1.1.1.1 | HFBJIN_01535 | -
2-phenyl-1,3-propanediol monocarbamate:NAD+ oxidoreductase | NAD + 2-Phenyl-1,3-propanediol monocarbamate <=> H+ + NADH + 3-Carbamoyl-2-phenylpropionaldehyde | cytosol | 1.1.1.1 | HFBJIN_01535 | -
4-hydroxy-5-phenyltetrahydro-1,3-oxazin-2-one:NAD+ oxidoreductase | NAD + 4-Hydroxy-5-phenyltetrahydro-1,3-oxazin-2-one <=> H+ + NADH + 5-Phenyl-1,3-oxazinane-2,4-dione | cytosol | 1.1.1.1 | HFBJIN_01535 | -
trans-3-Chloro-2-propene-1-ol:NAD+ oxidoreductase | NAD + trans-3-Chloro-2-propene-1-ol <=> H+ + NADH + 3-Chloroallyl aldehyde | cytosol | 1.1.1.1 | HFBJIN_01535 | -
cis-3-Chloro-2-propene-1-ol:NAD+ oxidoreductase | NAD + cis-3-Chloro-2-propene-1-ol <=> H+ + NADH + cis-3-Chloroallyl aldehyde | cytosol | 1.1.1.1 | HFBJIN_01535 | -